One subsystem of Limosilactobacillus_vaginalis_MAG_01_testmultiplegenomes (TheMEMOLab/SalmonMicrobialGenomeAtlas_SMGA), a genome-scale metabolic model of Limosilactobacillus vaginalis: 3 reactions and 4 genes.

- Acetyl-CoA + L-glutamate → N-acetyl-L-glutamate(2-) + CoA + H+ in the cytosol. N-acetylglutamate synthase (EC 2.3.1.1), encoded by Limosilactobacillus_vaginalis_MAG_01__testmultiplegenomes.RAST.CDS.839 or Limosilactobacillus_vaginalis_MAG_01__testmultiplegenomes.RAST.CDS.889 or Limosilactobacillus_vaginalis_MAG_01__testmultiplegenomes.RAST.CDS.900.
- N(2)-acetyl-L-ornithine + H2O ⇌ Acetate + Ornithine in the cytosol. Acetylornithine deacetylase, reversible, encoded by Limosilactobacillus_vaginalis_MAG_01__testmultiplegenomes.RAST.CDS.644.
- L-Glutamate 5-semialdehyde → 1-Pyrroline-5-carboxylate + H2O + H+ in the cytosol. L-Glutamate 5-Semialdehyde Dehydratase (Spontaneous), no gene assigned.

Subsystem: Urea cycle